phenylethanol biosynthesis in an organism or community that the file does not name
Subsystem of L_lactis_NZ9000 (DriesClose/Validation-PaRMMoSaHN), a genome-scale metabolic model of an organism or community that the file does not name. It holds 35 reactions and 8 genes.

1. Ethanol:NAD+ oxidoreductase (rxn00543_c0), EC 1.1.1.1
   NAD + Ethanol <-> H+ + NADH + Acetaldehyde  (cytosol)
   Genes: KDHFCO_04990 or KDHFCO_12640
   KEGG R00754; MetaNetX MNXR95725

2. Glycerol:NAD+ oxidoreductase (rxn00763_c0), EC 1.1.1.1
   NAD + Glycerol <-> H+ + NADH + D-Glyceraldehyde  (cytosol)
   Genes: KDHFCO_01455 or KDHFCO_01865 or KDHFCO_04990 or KDHFCO_06540 or KDHFCO_10675 or KDHFCO_12640
   KEGG R01036; MetaNetX MNXR95709

3. Retinol:NAD+ oxidoreductase (rxn01530_c0), EC 1.1.1.1
   NAD + Retinol <-> H+ + NADH + Retinal  (cytosol)
   Genes: KDHFCO_00495 or KDHFCO_04990 or KDHFCO_12640
   KEGG R02124; MetaNetX MNXR103439

4. Tryptamine:oxygen oxidoreductase(deaminating)(flavin-containing) (rxn01564_c0), EC 1.4.3.4, 1.4.3.9
   H2O + O2 + Tryptamine -> NH3 + H2O2 + Indoleacetaldehyde  (cytosol)
   Genes: KDHFCO_01795
   KEGG R02173; MetaNetX MNXR104952

5. Propane-1,3-diol:NAD+ 1-oxidoreductase (rxn01710_c0), EC 1.1.1.1
   H+ + NADH + Propanal <-> NAD + Optal  (cytosol)
   Genes: KDHFCO_04990 or KDHFCO_12640
   KEGG R02377; MetaNetX MNXR95727

6. Tyramine:oxygen oxidoreductase(deaminating)(flavin-containing) (rxn01715_c0), EC 1.4.3.4, 1.4.3.9
   H2O + O2 + Tyramine -> NH3 + H2O2 + 4-Hydroxyphenylacetaldehyde  (cytosol)
   Genes: KDHFCO_01795
   KEGG R02382; MetaNetX MNXR104996

7. 4-Hydroxyphenylethanol:NAD+ oxidoreductase (rxn02996_c0), EC 1.1.1.1
   NAD + Tyrosol <-> H+ + NADH + 4-Hydroxyphenylacetaldehyde  (cytosol)
   Genes: KDHFCO_04990 or KDHFCO_12640
   KEGG R04304; MetaNetX MNXR108795

8. Aminoacetone:oxygen oxidoreductase(deaminating)(flavin-containing) (rxn01833_c0), EC 1.4.3.4, 1.4.3.9
   H2O + O2 + Aminoacetone -> NH3 + H2O2 + 2-Oxopropanal  (cytosol)
   Genes: KDHFCO_01795
   KEGG R02529; MetaNetX MNXR95149

9. 4-[(1R)-2-Amino-1-hydroxyethyl]-1,2-benzenediol:oxygen oxidoreductase(deaminating)(flavin-containing) (rxn01836_c0), EC 1.4.3.4, 1.4.3.9
   H2O + O2 + Arterenol -> NH3 + H2O2 + 3,4-Dihydroxymandelaldehyde  (cytosol)
   Genes: KDHFCO_01795
   KEGG R02532; MetaNetX MNXR94988

10. 3,4-Dihydroxyphenylethyleneglycol:NAD+ oxidoreductase (rxn03333_c0), EC 1.1.1.1
   NAD + 3,4-Dihydroxyphenylethyleneglycol <-> H+ + NADH + 3,4-Dihydroxymandelaldehyde  (cytosol)
   Genes: KDHFCO_04990 or KDHFCO_12640
   KEGG R04880; MetaNetX MNXR94833

11. Phenylethylalcohol:NAD+ oxidoreductase (rxn01902_c0), EC 1.1.1.1
   NAD + 2-phenylethanol <-> H+ + NADH + alpha-Tolualdehyde  (cytosol)
   Genes: KDHFCO_04990 or KDHFCO_12640
   KEGG R02611; MetaNetX MNXR95722

12. Phenethylamine:oxygen oxidoreductase (deaminating) (rxn01903_c0), EC 1.4.3.4, 1.4.3.9
   H2O + O2 + Phenethylamine -> NH3 + H2O2 + alpha-Tolualdehyde  (cytosol)
   Genes: KDHFCO_01795
   KEGG R02613; MetaNetX MNXR102461

13. 5-Hydroxytryptamine:oxygen oxidoreductase(deaminating)(flavin-containing) (rxn02081_c0), EC 1.4.3.4, 1.4.3.9
   H2O + O2 + Serotonin -> NH3 + H2O2 + 5-Hydroxyindoleacetaldehyde  (cytosol)
   Genes: KDHFCO_01795
   KEGG R02908; MetaNetX MNXR95082

14. 4-[(1R)-1-Hydroxy-2-(methylamino)ethyl]-1,2-benzenediol:oxygen oxidoreductase(deaminating)(flavin-containing) (rxn02087_c0), EC 1.4.3.4, 1.4.3.9
   H2O + O2 + L-Adrenaline -> H2O2 + Methanamine + 3,4-Dihydroxymandelaldehyde  (cytosol)
   Genes: KDHFCO_01795
   KEGG R02919; MetaNetX MNXR107825

15. N-Acetylputrescine:oxygen oxidoreductase(deaminating)(flavin-containing) (rxn02826_c0), EC 1.4.3.4, 1.4.3.9
   H2O + O2 + N-Acetylputrescine -> NH3 + H2O2 + N4-Acetylaminobutanal  (cytosol)
   Genes: KDHFCO_01795
   KEGG R04025; MetaNetX MNXR95900

16. 4-(2-Aminoethyl)-1,2-benzenediol:oxygen oxidoreductase(deaminating)(flavin-containing) (rxn02993_c0), EC 1.4.3.4, 1.4.3.9
   H2O + O2 + Dopamine -> NH3 + H2O2 + Protocatechuatealdehyde  (cytosol)
   Genes: KDHFCO_01795
   KEGG R04300; MetaNetX MNXR94989

17. N-Methylhistamine:oxygen oxidoreductase (deaminating) (copper-containing) (rxn03195_c0), EC 1.4.3.4, 1.4.3.9
   H2O + O2 + 3-Methylhistamine -> NH3 + H2O2 + Methylimidazoleacetaldehyde  (cytosol)
   Genes: KDHFCO_01795
   KEGG R04674; MetaNetX MNXR109037

18. rxn03282 (rxn03282_c0), EC 1.1.1.1
   NAD + 5beta-Cholestane-3alpha,7alpha,26-triol <-> H+ + NADH + 3alpha,7alpha-Dihydroxy-5beta-cholestan-26-al  (cytosol)
   Genes: KDHFCO_04990 or KDHFCO_12640
   KEGG R04805; MetaNetX MNXR109129

19. 3-Methoxytyramine:oxygen oxidoreductase (deaminating) (copper-containing) (rxn03342_c0), EC 1.4.3.4, 1.4.3.9
   H2O + O2 + 3-Methoxytyramine -> NH3 + H2O2 + 3-Methoxy-4-hydroxyphenylacetaldehyde  (cytosol)
   Genes: KDHFCO_01795
   KEGG R04890; MetaNetX MNXR94931

20. L-Normetanephrine:oxygen oxidoreductase (deaminating) (copper-containing) (rxn03345_c0), EC 1.4.3.4, 1.4.3.9
   H2O + O2 + L-Normetanephrine -> NH3 + H2O2 + 3-Methoxy-4-hydroxyphenylglycolaldehyde  (cytosol)
   Genes: KDHFCO_01795
   KEGG R04893; MetaNetX MNXR109198

21. L-Metanephrine:oxygen oxidoreductase (deaminating) (flavin-containing) (rxn03346_c0), EC 1.4.3.4, 1.4.3.9
   H2O + O2 + L-Metanephrine -> H2O2 + Methanamine + 3-Methoxy-4-hydroxyphenylglycolaldehyde  (cytosol)
   Genes: KDHFCO_01795
   KEGG R04894; MetaNetX MNXR109199

22. 3-Hydroxykynurenamine:oxygen oxidoreductase(deaminating)(flavin-containing) (rxn03358_c0), EC 1.4.3.4, 1.4.3.9
   O2 + 3-Hydroxykynurenamine -> NH3 + H2O2 + Quinoline-4,8-diol  (cytosol)
   Genes: KDHFCO_01795
   KEGG R04907; MetaNetX MNXR94907

23. 5-Hydroxykynurenamine:oxygen oxidoreductase(deaminating)(flavin-containing) (rxn03359_c0), EC 1.4.3.4, 1.4.3.9
   O2 + 5-Hydroxykynurenamine -> NH3 + H2O2 + Quinoline-4,6-diol  (cytosol)
   Genes: KDHFCO_01795

24. 3-Methylbutanol:NAD(P) oxidoreductase (rxn03955_c0), EC 1.1.1.1
   NAD + Isoamyl alcohol <-> H+ + NADH + 3-Methylbutanal  (cytosol)
   Genes: KDHFCO_04990 or KDHFCO_12640
   MetaNetX MNXR95720

25. 1-hydroxymethylnaphthalene:NAD+ oxidoreductase (rxn04726_c0), EC 1.1.1.1
   NAD + 1-Naphthalenemethanol <-> H+ + NADH + 1-Naphthaldehyde  (cytosol)
   Genes: KDHFCO_04990 or KDHFCO_12640
   KEGG R06917; MetaNetX MNXR110642

26. (2-naphthyl)methanol:NAD+ oxidoreductase (rxn04736_c0), EC 1.1.1.1
   NAD + (2-Naphthyl)methanol <-> H+ + NADH + 2-Naphthaldehyde  (cytosol)
   Genes: KDHFCO_04990 or KDHFCO_12640
   KEGG R06927; MetaNetX MNXR110652

27. Trichloroethanol:NAD+ oxidoreductase (rxn04908_c0), EC 1.1.1.1
   H+ + NADH + Chloral hydrate -> H2O + NAD + Trichloroethanol  (cytosol)
   Genes: KDHFCO_04990 or KDHFCO_12640
   KEGG R07105; MetaNetX MNXR110813

28. alcophosphamide:NAD+ oxidoreductase (rxn11809_c0), EC 1.1.1.1
   H+ + NADH + Aldophosphamide <-> NAD + Alcophosphamide  (cytosol)
   Genes: KDHFCO_04990 or KDHFCO_12640
   KEGG R08281; MetaNetX MNXR111836

29. 2-phenyl-1,3-propanediol monocarbamate:NAD+ oxidoreductase (rxn11834_c0), EC 1.1.1.1
   NAD + 2-Phenyl-1,3-propanediol monocarbamate <-> H+ + NADH + 3-Carbamoyl-2-phenylpropionaldehyde  (cytosol)
   Genes: KDHFCO_04990 or KDHFCO_12640
   KEGG R08306; MetaNetX MNXR111858

30. 4-hydroxy-5-phenyltetrahydro-1,3-oxazin-2-one:NAD+ oxidoreductase (rxn11838_c0), EC 1.1.1.1
   NAD + 4-Hydroxy-5-phenyltetrahydro-1,3-oxazin-2-one <-> H+ + NADH + 5-Phenyl-1,3-oxazinane-2,4-dione  (cytosol)
   Genes: KDHFCO_04990 or KDHFCO_12640
   KEGG R08310; MetaNetX MNXR111862

31. didemethylcitalopram:oxygen oxidoreductase(deaminating)(flavin-containing) (rxn11875_c0), EC 1.4.3.4, 1.4.3.9
   H2O + O2 + Didemethylcitalopram -> NH3 + H2O2 + Citalopram aldehyde  (cytosol)
   Genes: KDHFCO_01795
   KEGG R08348; MetaNetX MNXR97217

32. Citalopram:oxygen oxidoreductase(deaminating)(flavin-containing) (rxn12038_c0), EC 1.4.3.4, 1.4.3.9
   H2O + O2 + Citalopram -> H2O2 + Citalopram aldehyde + (CH3)2NH  (cytosol)
   Genes: KDHFCO_01795
   KEGG R08346; MetaNetX MNXR111897

33. Demethylcitalopram:oxygen oxidoreductase(deaminating)(flavin-containing) (rxn12039_c0), EC 1.4.3.4, 1.4.3.9
   H2O + O2 + Demethylcitalopram -> H2O2 + Methanamine + Citalopram aldehyde  (cytosol)
   Genes: KDHFCO_01795
   KEGG R08347; MetaNetX MNXR111898

34. trans-3-Chloro-2-propene-1-ol:NAD+ oxidoreductase (rxn14054_c0), EC 1.1.1.1
   NAD + trans-3-Chloro-2-propene-1-ol <-> H+ + NADH + 3-Chloroallyl aldehyde  (cytosol)
   Genes: KDHFCO_04990 or KDHFCO_12640
   KEGG R05233; MetaNetX MNXR109409

35. cis-3-Chloro-2-propene-1-ol:NAD+ oxidoreductase (rxn14089_c0), EC 1.1.1.1
   NAD + cis-3-Chloro-2-propene-1-ol <-> H+ + NADH + cis-3-Chloroallyl aldehyde  (cytosol)
   Genes: KDHFCO_04990 or KDHFCO_12640
   KEGG R05234; MetaNetX MNXR109410

Genes: KDHFCO_04990, KDHFCO_12640, KDHFCO_01455, KDHFCO_01865, KDHFCO_06540, KDHFCO_10675, KDHFCO_00495, KDHFCO_01795